Reactions with no subsystem in an organism or community that the file does not name
Subsystem of GCF_964239715.1 (pascalaldo/bigg_models_data), a genome-scale metabolic model of an organism or community that the file does not name. It holds 241 reactions and 10 genes.

reaction | equation | compartment | EC | gene rule | PMID
Phosphoadenylyl selenate reductase  thioredoxin | 3'-Phosphoadenylylselenate + Reduced thioredoxin → 2 H+ + Adenosine 3',5'-bisphosphate + Selenite + Oxidized thioredoxin | cytosol | - | CLOINNGCF_964239715_07935 or CLOINNGCF_964239715_14430 | -
AMP deaminase | AMP + H2O → IMP + Ammonia | cytosol | - | CLOINNGCF_964239715_02290 | -
Anthranilate synthase (NH3) | Chorismate + Ammonia → Anthranilate + H2O + Pyruvate | cytosol | - | CLOINNGCF_964239715_06825 | -
Pyruvate acetaldehydetransferase (decarboxylating) | 2 H+ + Pyruvate + Thiamine diphosphate → 2-(alpha-Hydroxyethyl)thiamine diphosphate + CO2 | cytosol | - | CLOINNGCF_964239715_15705 | -
2-aceto-2-hydroxybutanoate synthase | 2-(alpha-Hydroxyethyl)thiamine diphosphate + 2-Oxobutanoate → (S)-2-Aceto-2-hydroxybutanoate + H+ + Thiamine diphosphate | cytosol | - | CLOINNGCF_964239715_15705 | -
Biomass reaction | 0.000223 10-Formyltetrahydrofolate + 0.513689 L-Alanine + 0.000223 S-Adenosyl-L-methionine + 0.295792 L-Arginine + 0.241055 L-Asparagine + 0.241055 L-Aspartate + 54.1248 ATP + 0.005205 Calcium + 0.005205 Chloride + 0.000576 CoA + 0.0001 Co2+ + 0.133508 CTP + 0.000709 Copper + 0.09158 L-Cysteine + 0.026166 DATP + 0.027017 DCTP + 0.027017 DGTP + 0.026166 DTTP + 0.000223 FAD + 0.006715 Fe2+ + 0.007808 Iron (Fe3+) + 0.26316 L-Glutamine + 0.26316 L-Glutamate + 0.612638 Glycine + 0.215096 GTP + 48.6015 H2O + 0.094738 L-Histidine + 0.290529 L-Isoleucine + 0.195193 Potassium + 0.450531 L-Leucine + 0.343161 L-Lysine + 0.153686 L-Methionine + 0.008675 Magnesium + 0.000223 5,10-Methylenetetrahydrofolate + 0.000691 Manganese + 0.0001 Menaquinol 8 + 0.001831 NAD+ + 0.000447 NADP+ + 0.185265 L-Phenylalanine + 0.221055 L-Proline + 0.000223 Pyridoxal 5'-phosphate + 0.000223 Riboflavin C17H20N4O6 + 0.215792 L-Serine + 0.004338 Sulfate + 0.000223 5,6,7,8-Tetrahydrofolate + 0.000223 Thiamine diphosphate + 0.253687 L-Threonine + 0.056843 L-Tryptophan + 0.137896 L-Tyrosine + 0.1 Undecaprenyl-diphospho-N-acetylmuramoyl-(N-acetylglucosamine)-L-ala-D-glu-meso-2,6-diaminopimeloyl-D-ala-D-ala + 0.144104 UTP + 0.423162 L-Valine + 0.000341 Zinc → 53.95 ADP + 53.95 H+ + 53.9457 Phosphate + 0.773903 Diphosphate | cytosol | - | - | -
Acetolactate synthase | 2-(alpha-Hydroxyethyl)thiamine diphosphate + Pyruvate → (S)-2-Acetolactate + H+ + Thiamine diphosphate | cytosol | - | CLOINNGCF_964239715_15705 | -
CTP synthase (NH3) | ATP + Ammonia + UTP → ADP + CTP + H+ + Phosphate | cytosol | - | CLOINNGCF_964239715_06050 | -
Aldose 1 epimerase | D-Galactose ⇌ Alpha D galactose | cytosol | - | - | -
Galactokinase | Alpha D galactose + ATP → ADP + Alpha-D-Galactose 1-phosphate + H+ | cytosol | - | CLOINNGCF_964239715_17760 | -
Glutamine synthetase | ATP + L-Glutamate + Ammonia → ADP + L-Glutamine + Phosphate | cytosol | - | CLOINNGCF_964239715_09675 | -
Hydroxymethylbilane synthase | H2O + 4 Porphobilinogen → 4 H+ + Hydroxymethylbilane + 4 Ammonia | cytosol | - | - | -
MTAM_1 | 5-Formyltetrahydrofolate + H+ ⇌ H2O + 5,10-Methenyltetrahydrofolate | cytosol | - | - | -
Ferredoxin-Nitrite Reductase | 6 Reduced ferredoxin + 7 H+ + Nitrite → 6 Oxidized ferredoxin + 2 H2O + Ammonia | cytosol | - | - | -
NADH oxidase | H+ + NADH + O2 → Hydrogen peroxide + NAD+ | cytosol | 1.6.3.1, 1.6.3.3 | CLOINNGCF_964239715_15180 and CLOINNGCF_964239715_15185 | -
Aromatic amino acid aminotransferase tryptophan | (S)-3-Methyl-2-oxopentanoate + L-Tryptophan ⇌ L-Isoleucine + Indolepyruvate | cytosol | - | - | -
Meso-2,6-Diaminoheptanedioate exchange | Meso-2,6-Diaminoheptanedioate ⇌ | extracellular space | - | - | -
EX_2ameph_e | 2-Aminoethylphosphonate ⇌ | extracellular space | - | - | -
2  Hydroxymethyl phenol exchange | 2 Hydroxymethyl phenol ⇌ | extracellular space | - | - | -
N  2 methyl 3 5 dinitrophenyl  4 methyl 3 5 dinitroaniline exchange | N 2 methyl 3 5 dinitrophenyl 4 methyl 3 5 dinitroaniline ⇌ | extracellular space | - | - | -
2 methyl butanoic acid exchange | 2 methyl butanoic acid ⇌ | extracellular space | - | - | -
2 methylpropanoic acid exchange | 2 methylpropanoic acid ⇌ | extracellular space | - | - | -
2 Phosphoglycolate exchange | 2-Phosphoglycolate ⇌ | extracellular space | - | - | -
EX 34dhcinm LPAREN e RPAREN | 3,4-Dihydroxy-trans-cinnamate ⇌ | extracellular space | - | - | -
N N bis 3 5 dinitrotolyl  amine exchange | N N bis 3 5 dinitrotolyl amine ⇌ | extracellular space | - | - | -
4-Aminobutanoate exchange | 4-Aminobutanoate ⇌ | extracellular space | - | - | -
4-Hydroxy-benzyl alcohol exchange | 4-Hydroxy-benzyl alcohol ⇌ | extracellular space | - | - | -
5-Dehydro-D-gluconate exchange | 5-Dehydro-D-gluconate ⇌ | extracellular space | - | - | -
EX_5mdru1p_e | 5-Methylthio-5-deoxy-D-ribulose 1-phosphate ⇌ | extracellular space | - | - | -
L-alanine-D-glutamate-meso-2,6-diaminoheptanedioate-D-alanine exchange | L-alanine-D-glutamate-meso-2,6-diaminoheptanedioate-D-alanine ⇌ | extracellular space | - | - | -
L-alanine-L-glutamate exchange | L-alanine-L-glutamate ⇌ | extracellular space | - | - | -
L-Cysteate exchange | L-Cysteate ⇌ | extracellular space | - | - | -
R  3 Hydroxy 4Z decenic acid exchange | 3 Hydroxy 4Z decenic acid ⇌ | extracellular space | - | - | -
Acetate exchange | Acetate ⇌ | extracellular space | - | - | -
Acetoacetate exchange | Acetoacetate ⇌ | extracellular space | - | - | -
Acetaldehyde exchange | Acetaldehyde ⇌ | extracellular space | - | - | -
N-Acetyl-D-glucosamine exchange | N-Acetyl-D-glucosamine ⇌ | extracellular space | - | - | -
N-Acetyl-D-mannosamine exchange | N-Acetyl-D-mannosamine ⇌ | extracellular space | - | - | -
N-Acetylneuraminate exchange | N-Acetylneuraminate ⇌ | extracellular space | - | - | -
EX actn R LPAREN e RPAREN | R Acetoin ⇌ | extracellular space | - | - | -
EX ad LPAREN e RPAREN | Acetamide ⇌ | extracellular space | - | - | -
Adenine exchange | Adenine ⇌ | extracellular space | - | - | -
Ala L asp L exchange | Ala L asp L ⇌ | extracellular space | - | - | -
Ala L glu L exchange | Ala L glu L ⇌ | extracellular space | - | - | -
EX_ala_L_thr__L_e | Ala-L-Thr-L ⇌ | extracellular space | - | - | -
D-Alanine exchange | D-Alanine ⇌ | extracellular space | - | - | -
L-Alanine exchange | L-Alanine ⇌ | extracellular space | - | - | -
Ala-gln exchange | Ala-Gln ⇌ | extracellular space | - | - | -
Ala-His exchange | Ala-His ⇌ | extracellular space | - | - | -
Ala-leu exchange | Ala-Leu ⇌ | extracellular space | - | - | -
D-Alanyl-D-alanine exchange | D-Alanyl-D-alanine ⇌ | extracellular space | - | - | -
L-alanylglycine exchange | L-alanylglycine ⇌ | extracellular space | - | - | -
D-Allose exchange | D-Allose ⇌ | extracellular space | - | - | -
Allantoin exchange | Allantoin ⇌ | extracellular space | - | - | -
AMP exchange | AMP ⇌ | extracellular space | - | - | -
N-Acetyl-D-glucosamine(anhydrous)N-Acetylmuramic acid exchange | N-Acetyl-D-glucosamine(anhydrous)N-Acetylmuramic acid ⇌ | extracellular space | - | - | -
L-Arabinose exchange | L-Arabinose ⇌ | extracellular space | - | - | -
Arbutin exchange | Arbutin ⇌ | extracellular space | - | - | -
L-Arginine exchange | L-Arginine ⇌ | extracellular space | - | - | -
L-Ascorbate exchange | L-Ascorbate ⇌ | extracellular space | - | - | -
L-Asparagine exchange | L-Asparagine ⇌ | extracellular space | - | - | -
Arsenite exchange | Arsenite ⇌ | extracellular space | - | - | -
Arsenate exchange | Arsenate ⇌ | extracellular space | - | - | -
D-Aspartate exchange | D-Aspartate ⇌ | extracellular space | - | - | -
L-Aspartate exchange | L-Aspartate ⇌ | extracellular space | - | - | -
Beta alanyl L alanine exchange | Beta alanylL alanine ⇌ | extracellular space | - | - | -
Beta alanyl beta alanine exchange | Beta alanyl beta alanine ⇌ | extracellular space | - | - | -
Beta alanyl L glycine exchange | Beta alanylL glycine ⇌ | extracellular space | - | - | -
Beta alanyl L leucine exchange | Beta alanylL leucine ⇌ | extracellular space | - | - | -
Beta Alaninamide exchange | Beta Alaninamide ⇌ | extracellular space | - | - | -
Exchange of Biliverdin | Biliverdin cytosol ⇌ | extracellular space | - | - | -
R R  2 3 Butanediol exchange | R R 2 3 Butanediol ⇌ | extracellular space | - | - | -
Biotin exchange | Biotin ⇌ | extracellular space | - | - | -
Calcium exchange | Calcium ⇌ | extracellular space | 3.6.3.8 | - | -
Exchange reaction for carnosine | L-Carnosine ⇌ | extracellular space | - | - | -
Cellobiose exchange | Cellobiose ⇌ | extracellular space | - | - | -
Cys-Gly exchange | Cys Gly ⇌ | extracellular space | - | - | -
Choline exchange | Choline ⇌ | extracellular space | - | - | -
EX chols LPAREN e RPAREN | Choline sulfate ⇌ | extracellular space | - | - | -
Chorismate exchange | Chorismate ⇌ | extracellular space | - | - | -
Citrate exchange | Citrate ⇌ | extracellular space | - | - | -
Chloride exchange | Chloride ⇌ | extracellular space | - | - | -
CMP exchange | CMP ⇌ | extracellular space | - | - | -
CO2 exchange | CO2 ⇌ | extracellular space | - | - | -
EX coa LPAREN e RPAREN | CoA ⇌ | extracellular space | - | - | -
Co2+ exchange | Co2+ ⇌ | extracellular space | - | - | -
Coprogen exchange | Coprogen ⇌ | extracellular space | - | - | -
Coprogen unloaded (no Fe(III)) exchange | Coprogen unloaded (no Fe(III)) ⇌ | extracellular space | - | - | -
L-Carnitine exchange | L-Carnitine ⇌ | extracellular space | - | - | -
Cu2+ exchange | Copper ⇌ | extracellular space | - | - | -
Hydrogen cyanide exchange | Hydrogen cyanide ⇌ | extracellular space | - | - | -
L-Cysteine exchange | L-Cysteine ⇌ | extracellular space | - | - | -
EX_d23hb_e | 2,3-dihydroxybenzoate ⇌ | extracellular space | - | - | -
EX_dachi_e | Diacetylchitobiose ⇌ | extracellular space | - | - | -
Dimethyl sulfide exchange | Dimethyl sulfide ⇌ | extracellular space | - | - | -
Dimethyl sulfoxide exchange | Dimethyl sulfoxide ⇌ | extracellular space | - | - | -
Deoxy D Ribose exchange | Deoxyribose ⇌ | extracellular space | - | - | -
DTMP exchange | DTMP ⇌ | extracellular space | - | - | -
Enterochelin exchange | Enterochelin ⇌ | extracellular space | - | - | -
Ethanolamine exchange | Ethanolamine ⇌ | extracellular space | - | - | -
Formaldehyde exchange | Formaldehyde ⇌ | extracellular space | - | - | -
Fe2+ exchange | Fe2+ ⇌ | extracellular space | - | - | -
Fe3+ exchange | Iron (Fe3+) ⇌ | extracellular space | - | - | -
Fe(III)dicitrate exchange | Fe(III)dicitrate ⇌ | extracellular space | - | - | -
Ferrypyoverdine  P putida KT2440 specific  exchange | Ferrypyoverdine P putida KT2440 specific ⇌ | extracellular space | - | - | -
Fe-enterobactin exchange | Fe-enterobactin ⇌ | extracellular space | - | - | -
EX fol LPAREN e RPAREN | Folate ⇌ | extracellular space | - | - | -
Exchange of N-Formimidoyl-L-Glutamate | N-Formimidoyl-L-glutamate ⇌ | extracellular space | - | - | -
D-Fructose exchange | D-Fructose ⇌ | extracellular space | - | - | -
EX_fuc_e | L-fuculose ⇌ | extracellular space | - | - | -
Sn-Glycero-3-phosphoethanolamine exchange | Sn-Glycero-3-phosphoethanolamine ⇌ | extracellular space | - | - | -
Beta D-Galactose exchange | Beta D-Galactose ⇌ | extracellular space | - | - | -
D-Galactose exchange | D-Galactose ⇌ | extracellular space | - | - | -
D Galactosamine exchange | D Galactosamine C6H13NO5 ⇌ | extracellular space | - | - | -
Galactitol exchange | Galactitol ⇌ | extracellular space | - | - | -
D-Glucosamine exchange | D-Glucosamine ⇌ | extracellular space | - | - | -
D-Glucose exchange | D-Glucose ⇌ | extracellular space | - | - | -
EX_glc__aD_e | Alpha D-glucose ⇌ | extracellular space | - | - | -
D-Glucuronate exchange | D-Glucuronate ⇌ | extracellular space | - | - | -
L-Glutamine exchange | L-Glutamine ⇌ | extracellular space | - | - | -
L-Glutamate exchange | L-Glutamate ⇌ | extracellular space | - | - | -
Gly asn L exchange | Gly asn L ⇌ | extracellular space | - | - | -
Gly asp L exchange | Gly asp L ⇌ | extracellular space | - | - | -
Gly-cys exchange | Gly-Cys ⇌ | extracellular space | - | - | -
Glycine exchange | Glycine ⇌ | extracellular space | - | - | -
EX_gly_gln_e | Gly-Gln ⇌ | extracellular space | - | - | -
Gly glu L exchange | Gly glu L ⇌ | extracellular space | - | - | -
EX_gly_leu_e | Gly-Leu ⇌ | extracellular space | - | - | -
Gly-met exchange | Gly-Met ⇌ | extracellular space | - | - | -
Gly-Phe exchange | Gly-Phe ⇌ | extracellular space | - | - | -
Gly pro L exchange | Gly pro L C7H12N2O3 ⇌ | extracellular space | - | - | -
Gly-tyr exchange | Gly-Tyr ⇌ | extracellular space | - | - | -
Glycine betaine exchange | Glycine betaine ⇌ | extracellular space | - | - | -
Glycol exchange | Glycol ⇌ | extracellular space | - | - | -
EX_glyglygln_e | Glycine-glycine-glutamine tripeptide ⇌ | extracellular space | - | - | -
GMP exchange | GMP ⇌ | extracellular space | - | - | -
Guanosine exchange | Guanosine ⇌ | extracellular space | - | - | -
Reduced glutathione exchange | Reduced glutathione ⇌ | extracellular space | - | - | -
Guanine exchange | Guanine ⇌ | extracellular space | - | - | -
H2O exchange | H2O ⇌ | extracellular space | - | - | -
Hydrogen sulfide exchange | Hydrogen sulfide ⇌ | extracellular space | - | - | -
H+ exchange | H+ ⇌ | extracellular space | - | - | -
EX_ham_e | Hydroxylamine ⇌ | extracellular space | - | - | -
EX hco3 LPAREN e RPAREN | Bicarbonate ⇌ | extracellular space | - | - | -
L-Histidine exchange | L-Histidine ⇌ | extracellular space | - | - | -
L-Homoserine exchange | L-Homoserine ⇌ | extracellular space | - | - | -
Hydroquinone exchange | Hydroquinone ⇌ | extracellular space | - | - | -
Hypoxanthine exchange | Hypoxanthine ⇌ | extracellular space | - | - | -
L-Isoleucine exchange | L-Isoleucine ⇌ | extracellular space | - | - | -
Myo-Inositol exchange | Myo-Inositol ⇌ | extracellular space | - | - | -
EX_istfrnA_e | Iron bound extracellular staphyloferrin A ⇌ | extracellular space | - | - | -
EX_istfrnB_e | Iron bound extracellular staphyloferrin B ⇌ | extracellular space | - | - | -
K+ exchange | Potassium ⇌ | extracellular space | - | - | -
L-Lactate exchange | L-Lactate ⇌ | extracellular space | - | - | -
Lactose exchange | Lactose ⇌ | extracellular space | - | - | -
L-Leucine exchange | L-Leucine ⇌ | extracellular space | - | - | -
L-Lysine exchange | L-Lysine ⇌ | extracellular space | - | - | -
EX_lysglugly_e | Lysine-glutamine-glycine tripeptide ⇌ | extracellular space | - | - | -
EX_m4po_e | 4-methylphenol ⇌ | extracellular space | - | - | -
Alpha Methyl D glucoside exchange | Alpha Methyl D glucoside ⇌ | extracellular space | - | - | -
L-Malate exchange | L-Malate ⇌ | extracellular space | - | - | -
Maltose exchange | Maltose ⇌ | extracellular space | - | - | -
EX malthp LPAREN e RPAREN | Maltoheptaose ⇌ | extracellular space | - | - | -
Maltohexaose exchange | Maltohexaose ⇌ | extracellular space | - | - | -
Maltotriose exchange | Maltotriose ⇌ | extracellular space | - | - | -
D Mannose 1 phosphate exchange | D-Mannose 1-phosphate ⇌ | extracellular space | - | - | -
D-Mannose exchange | D-Mannose ⇌ | extracellular space | - | - | -
2(alpha-D-Mannosyl)-D-glycerate exchange | 2(alpha-D-Mannosyl)-D-glycerate ⇌ | extracellular space | - | - | -
Beta Methylglucoside exchange | Beta Methylglucoside ⇌ | extracellular space | - | - | -
Methanol exchange | Methanol ⇌ | extracellular space | - | - | -
Met L ala L exchange | Met L ala L C8H16N2O3S ⇌ | extracellular space | - | - | -
D-Methionine exchange | D-Methionine ⇌ | extracellular space | - | - | -
L-Methionine exchange | L-Methionine ⇌ | extracellular space | - | - | -
L methionine R oxide exchange | L methionine R oxide ⇌ | extracellular space | - | - | -
L Methionine S oxide exchange | L Methionine S oxide ⇌ | extracellular space | - | - | -
L-methionine-R-sulfoxide exchange | L-methionine-R-sulfoxide ⇌ | extracellular space | - | - | -
L-Methionine S-oxide exchange | L-Methionine Sulfoxide ⇌ | extracellular space | - | - | -
Mg exchange | Magnesium ⇌ | extracellular space | - | - | -
Mn2+ exchange | Manganese ⇌ | extracellular space | - | - | -
D-Mannitol exchange | D-Mannitol ⇌ | extracellular space | - | - | -
Molybdate exchange | Molybdate ⇌ | extracellular space | - | - | -
Methanesulfonate exchange | Methanesulfonate ⇌ | extracellular space | - | - | -
N2 exchange | Nitrogen ⇌ | extracellular space | - | - | -
Nicotinamide exchange | Nicotinamide ⇌ | extracellular space | - | - | -
Ammonia exchange | Ammonium ⇌ | extracellular space | - | - | -
NMN exchange | NMN ⇌ | extracellular space | - | - | -
Nitrate exchange | Nitrate ⇌ | extracellular space | - | - | -
Nitric oxide exchange | Nitric oxide ⇌ | extracellular space | - | - | -
O2 exchange | O2 ⇌ | extracellular space | - | - | -
Ornithine exchange | L Ornithine ⇌ | extracellular space | - | - | -
Ornithine exchange | Ornithine ⇌ | extracellular space | - | - | -
Phenylethyl alcohol exchange | Phenylethyl alcohol ⇌ | extracellular space | - | - | -
L-Phenylalanine exchange | L-Phenylalanine ⇌ | extracellular space | - | - | -
Protoheme exchange | Protoheme ⇌ | extracellular space | - | - | -
Phosphate exchange | Phosphate ⇌ | extracellular space | - | - | -
Propanoyl phosphate exchange | Propanoyl phosphate ⇌ | extracellular space | - | - | -
EX_ppat_e | Phosphonate ⇌ | extracellular space | - | - | -
L-Proline exchange | L-Proline ⇌ | extracellular space | - | - | -
L-Prolinylglycine exchange | L-Prolinylglycine ⇌ | extracellular space | - | - | -
EX_prohisglu_e | Proline-histidine-glutamine tripeptide ⇌ | extracellular space | - | - | -
Putrescine exchange | Putrescine ⇌ | extracellular space | - | - | -
Pyoverdine  P putida specific  exchange | Pyoverdine P putida specific ⇌ | extracellular space | - | - | -
Raffinose exchange | Raffinose ⇌ | extracellular space | - | - | -
D-Ribose exchange | D-Ribose ⇌ | extracellular space | - | - | -
Riboflavin exchange | Riboflavin C17H20N4O6 ⇌ | extracellular space | - | - | -
L-Rhamnose exchange | L-Rhamnose ⇌ | extracellular space | - | - | -
EX s LPAREN e RPAREN | Sulfur ⇌ | extracellular space | - | - | -
Salicin exchange | Salicin ⇌ | extracellular space | - | - | -
D-Sorbitol exchange | D-Sorbitol ⇌ | extracellular space | - | - | -
Selenate exchange | Selenate ⇌ | extracellular space | - | - | -
D-Serine exchange | D-Serine ⇌ | extracellular space | - | - | -
L-Serine exchange | L-Serine ⇌ | extracellular space | - | - | -
EX_serglugly_e | Serine-glutamine-glycine tripeptide ⇌ | extracellular space | - | - | -
Selenite exchange | Selenite ⇌ | extracellular space | - | - | -
Sulfate exchange | Sulfate ⇌ | extracellular space | - | - | -
Spermidine exchange | Spermidine ⇌ | extracellular space | - | - | -
EX_stfrnA_e | Staphyloferrin A ⇌ | extracellular space | - | - | -
EX_stfrnB_e | Staphyloferrin B ⇌ | extracellular space | - | - | -
Succinate exchange | Succinate ⇌ | extracellular space | - | - | -
Sucrose exchange | Sucrose ⇌ | extracellular space | - | - | -
EX_tagur_e | D-Tagaturonate ⇌ | extracellular space | - | - | -
Taurine exchange | Taurine ⇌ | extracellular space | - | - | -
Thiocyanate exchange | Thiocyanate ⇌ | extracellular space | - | - | -
Tetrathionate exchange | Tetrathionate ⇌ | extracellular space | - | - | -
EX_tgt_e | Tagatose ⇌ | extracellular space | - | - | -
Thiamin exchange | Thiamin ⇌ | extracellular space | - | - | -
L-Threonine exchange | L-Threonine ⇌ | extracellular space | - | - | -
Thymine exchange | Thymine ⇌ | extracellular space | - | - | -
EX_tmam_e | Trimethylamine ⇌ | extracellular space | - | - | -
2 4 6 Trinitrotoluene exchange | 2 4 6 Trinitrotoluene ⇌ | extracellular space | - | - | -
Trehalose exchange | Trehalose ⇌ | extracellular space | - | - | -
L-Tryptophan exchange | L-Tryptophan ⇌ | extracellular space | - | - | -
Thiosulfate exchange | Thiosulfate ⇌ | extracellular space | - | - | -
L-Tyrosine exchange | L-Tyrosine ⇌ | extracellular space | - | - | -
EX_uaccg_e | UDP-N-acetyl-3-O-(1-carboxyvinyl)-D-glucosamine ⇌ | extracellular space | - | - | -
Undecaprenyl phosphate exchange | Undecaprenyl phosphate ⇌ | extracellular space | - | - | -
Uracil exchange | Uracil ⇌ | extracellular space | - | - | -
L-Valine exchange | L-Valine ⇌ | extracellular space | - | - | -
Xanthine exchange | Xanthine ⇌ | extracellular space | - | - | -
D-Xylose exchange | D-Xylose ⇌ | extracellular space | - | - | -
Zinc exchange | Zinc ⇌ | extracellular space | - | - | -